Valine, leucine, and isoleucine metabolism in an organism or community that the file does not name
Subsystem of bin_151 (hariszaf/microbetag), a genome-scale metabolic model of an organism or community that the file does not name. It holds 15 reactions and 7 genes.
The model file names no subsystems; reactions are grouped by the subsystem or pathway that their identifiers have in BiGG, VMH, KEGG or MetaCyc, so a group may be only a fragment of its pathway.

reaction | equation | compartment | EC | gene rule | PMID
ILETA: Isoleucine transaminase | 2-Oxoglutarate + L-Isoleucine <-> (S)-3-Methyl-2-oxopentanoate + L-Glutamate | cytosol | 2.6.1.42 | bin_151_peg_1056 | -
LEUTA: Leucine transaminase | 2-Oxoglutarate + L-Leucine <-> 4-Methyl-2-oxopentanoate + L-Glutamate | cytosol | 2.6.1.42, 2.6.1.6, 2.6.1.67 | bin_151_peg_1056 | -
LLEUDr: L leucine dehydrogenase | H2O + L-Leucine + Nicotinamide adenine dinucleotide <-> 4-Methyl-2-oxopentanoate + H+ + Nicotinamide adenine dinucleotide - reduced + Ammonium | cytosol | 1.4.1.9 | bin_151_peg_2239 | -
VALTA: Valine transaminase | 2-Oxoglutarate + L-Valine <-> 3-Methyl-2-oxobutanoate + L-Glutamate | cytosol | 2.6.1.42, 2.6.1.6 | bin_151_peg_1056 | -
IPPS: 2-isopropylmalate synthase | 3-Methyl-2-oxobutanoate + Acetyl-CoA + H2O -> 3-Carboxy-3-hydroxy-4-methylpentanoate + Coenzyme A + H+ | cytosol | 2.3.3.13 | - | -
IPPMIb: 2-isopropylmalate hydratase | 2-Isopropylmaleate + H2O <-> 3-Carboxy-3-hydroxy-4-methylpentanoate | cytosol | 4.2.1.33 | bin_151_peg_1855 or (bin_151_peg_1854 and bin_151_peg_1855) | -
VALDHr: Valine dehydrogenase | H2O + Nicotinamide adenine dinucleotide + L-Valine <-> 3-Methyl-2-oxobutanoate + H+ + Nicotinamide adenine dinucleotide - reduced + Ammonium | cytosol | 1.4.1.23, 1.4.1.9 | bin_151_peg_2239 | -
VPAMTr: Valine-pyruvate aminotransferase | 3-Methyl-2-oxobutanoate + L-Alanine <-> Pyruvate + L-Valine | cytosol | 2.6.1.66 | bin_151_peg_24 | -
ACHBS: 2-aceto-2-hydroxybutanoate synthase | 2-Oxobutanoate + H+ + Pyruvate -> (S)-2-Aceto-2-hydroxybutanoate + CO2 | cytosol | 2.2.1.6 | bin_151_peg_2361 | -
KARA2: Ketol-acid reductoisomerase (2-Acetolactate) | (S)-2-Aceto-2-hydroxybutanoate + H+ + Nicotinamide adenine dinucleotide phosphate - reduced <-> (R)-2,3-Dihydroxy-3-methylpentanoate + Nicotinamide adenine dinucleotide phosphate | cytosol | 1.1.1.86 | - | -
ACLS: Acetolactate synthase | H+ + 2 Pyruvate -> (S)-2-Acetolactate + CO2 | cytosol | 2.2.1.6 | bin_151_peg_2361 | -
IPMD: 3-isopropylmalate dehydrogenase | 3-Carboxy-2-hydroxy-4-methylpentanoate + Nicotinamide adenine dinucleotide -> 3-Carboxy-4-methyl-2-oxopentanoate + H+ + Nicotinamide adenine dinucleotide - reduced | cytosol | 1.1.1.85 | - | -
OMCDC: 2-Oxo-4-methyl-3-carboxypentanoate decarboxylation | 3-Carboxy-4-methyl-2-oxopentanoate + H+ -> 4-Methyl-2-oxopentanoate + CO2 | cytosol | 1.1.1.85 | none (spontaneous) | -
IPPMIa: 3-isopropylmalate dehydratase | 3-Carboxy-2-hydroxy-4-methylpentanoate <-> 2-Isopropylmaleate + H2O | cytosol | 4.2.1.33 | bin_151_peg_1855 or (bin_151_peg_1854 and bin_151_peg_1855) | -
MB2CFO | Flavin adenine dinucleotide oxidized + 2-methylbutanoyl-CoA -> Trans-2-Methylbut-2-enoyl-CoA + Flavin adenine dinucleotide reduced + 4 H+ | cytosol | - | bin_151_peg_2284 | -